Ribosome - Bordetella pertussis CS
KEGG pathway bpc03010
Organism: Bordetella pertussis CS (Prokaryotes > Bacteria > Betaproteobacteria > Bordetella)
Projected from a reference pathway through KEGG orthologs, so not all of it need apply to this organism.
Class: Genetic Information Processing > Translation

## Genes
- BPTD_16S01: 16S ribosomal RNA [K01977]
- BPTD_16S02: 16S ribosomal RNA [K01977]
- BPTD_16S03: 16S ribosomal RNA [K01977]
- BPTD_23S01: 23S ribosomal RNA [K01980]
- BPTD_23S02: 23S ribosomal RNA [K01980]
- BPTD_23S03: 23S ribosomal RNA [K01980]
- BPTD_5S01: 5S ribosomal RNA [K01985]
- BPTD_5S02: 5S ribosomal RNA [K01985]
- BPTD_5S03: 5S ribosomal RNA [K01985]
- rpsA (BPTD_0946): 30S ribosomal protein S1 [K02945]
- rpsB (BPTD_1403): 30S ribosomal protein S2 [K02967]
- rpsC (BPTD_3565): 30S ribosomal protein S3 [K02982]
- rpsD (BPTD_3586): 30S ribosomal protein S4 [K02986]
- rpsE (BPTD_3578): 30S ribosomal protein S5 [K02988]
- rpsF (BPTD_2749): 30S ribosomal protein S6 [K02990]
- rpsG (BPTD_3555): 30S ribosomal protein S7 [K02992]
- rpsH (BPTD_3575): 30S ribosomal protein S8 [K02994]
- rpsI (BPTD_2930): 30S ribosomal protein S9 [K02996]
- rpsJ (BPTD_3558): 30S ribosomal protein S10 [K02946]
- rpsK (BPTD_3585): 30S ribosomal protein S11 [K02948]
- rpsL (BPTD_3554): 30S ribosomal protein S12 [K02950]
- rpsM (BPTD_3584): 30S ribosomal protein S13 [K02952]
- rpsN (BPTD_3574): 30S ribosomal protein S14 [K02954]
- rpsO (BPTD_0794): 30S ribosomal protein S15 [K02956]
- rpsP (BPTD_1816): 30S ribosomal protein S16 [K02959]
- rpsQ (BPTD_3568): 30S ribosomal protein S17 [K02961]
- rpsR (BPTD_2747): 30S ribosomal protein S18 [K02963]
- rpsS (BPTD_3563): 30S ribosomal protein S19 [K02965]
- rpsT (BPTD_2729): 30S ribosomal protein S20 [K02968]
- rpsU (BPTD_2152): 30S ribosomal protein S21 [K02970]
- rplA (BPTD_0011): 50S ribosomal protein L1 [K02863]
- rplB (BPTD_3562): 50S ribosomal protein L2 [K02886]
- rplC (BPTD_3559): 50S ribosomal protein L3 [K02906]
- rplD (BPTD_3560): 50S ribosomal protein L4 [K02926]
- rplE (BPTD_3573): 50S ribosomal protein L5 [K02931]
- rplF (BPTD_3576): 50S ribosomal protein L6 [K02933]
- rplI (BPTD_2746): 50S ribosomal protein L9 [K02939]
- rplJ (BPTD_0012): 50S ribosomal protein L10 [K02864]
- rplK (BPTD_0010): 50S ribosomal protein L11 [K02867]
- rplL (BPTD_0013): 50S ribosomal protein L7/L12 [K02935]
- rplM (BPTD_2931): 50S ribosomal protein L13 [K02871]
- rplN (BPTD_3571): 50S ribosomal protein L14 [K02874]
- rplO (BPTD_3580): 50S ribosomal protein L15 [K02876]
- rplP (BPTD_3566): 50S ribosomal protein L16 [K02878]
- rplQ (BPTD_3588): 50S ribosomal protein L17 [K02879]
- rplR (BPTD_3577): 50S ribosomal protein L18 [K02881]
- rplS (BPTD_0971): 50S ribosomal protein L19 [K02884]
- rplT (BPTD_2534): 50S ribosomal protein L20 [K02887]
- rplU (BPTD_0750): 50S ribosomal protein L21 [K02888]
- rplV (BPTD_3564): 50S ribosomal protein L22 [K02890]
- rplW (BPTD_3561): 50S ribosomal protein L23 [K02892]
- rplX (BPTD_3572): 50S ribosomal protein L24 [K02895]
- rplY (BPTD_3086): 50S ribosomal protein L25/general stress protein Ctc [K02897]
- rpmA (BPTD_0749): 50S ribosomal protein L27 [K02899]
- rpmB (BPTD_2019): 50S ribosomal protein L28 [K02902]
- rpmC (BPTD_3567): 50S ribosomal protein L29 [K02904]
- rpmD (BPTD_3579): 50S ribosomal protein L30 [K02907]
- rpmE2 (BPTD_1222): 50S ribosomal protein L31 type [K02909]
- rpmF (BPTD_2403): 50S ribosomal protein L32 [K02911]
- rpmG (BPTD_2018): 50S ribosomal protein L33 [K02913]
- rpmH (BPTD_0504): 50S ribosomal protein L34 [K02914]
- rpmI (BPTD_2535): 50S ribosomal protein L35 [K02916]
- rpmJ (BPTD_3583): 50S ribosomal protein L36 [K02919]
